# Biosynthesis of secondary metabolites - Paenibacillus sp. IHBB 10380 (part 2 of 2)
KEGG pathway pih01110
Organism: Paenibacillus sp. IHBB 10380 (Prokaryotes > Bacteria > Bacilli > Paenibacillus)
Projected from a reference pathway through KEGG orthologs, so not all of it need apply to this organism.

Further reactions
sn-Glycerol 1-phosphate <=> Heptaprenylglyceryl phosphate. sn-Glycerol 1-phosphate + all-trans-Heptaprenyl diphosphate <=> Heptaprenylglyceryl phosphate + Diphosphate (R12699, EC 2.5.1.-). Catalysed by heptaprenylglyceryl phosphate synthase: UB51_19795.
Heptaprenylglycerol <=> Diacetylheptaprenylglycerol. Heptaprenylglycerol + 2 Acetyl-CoA <=> Diacetylheptaprenylglycerol + 2 CoA (R12701, EC 2.3.1.-). Catalysed by heptaprenylglycerol acetyltransferase: UB51_22815.
Pyruvate <=> Phosphoenolpyruvate. ATP + Pyruvate <=> ADP + Phosphoenolpyruvate (R00200, EC 2.7.1.40). Catalysed by pyruvate kinase: UB51_15185, UB51_18810.
Pyruvate <=> Acetyl-CoA. Pyruvate + CoA + NAD+ <=> Acetyl-CoA + CO2 + NADH + H+ (R00209, EC 1.2.1.104). Catalysed by pyruvate dehydrogenase E1 component subunit alpha: UB51_07355; pyruvate dehydrogenase E1 component subunit beta: UB51_07360; dihydrolipoyl dehydrogenase: UB51_05025, UB51_07370, UB51_15000; pyruvate dehydrogenase E2 component (dihydrolipoyllysine-residue acetyltransferase): UB51_07365.
Pyruvate <=> Acetyl-CoA. 2 Reduced ferredoxin + Acetyl-CoA + CO2 + 2 H+ <=> 2 Oxidized ferredoxin + Pyruvate + CoA (R01196, EC 1.2.7.1). Catalysed by pyruvate ferredoxin oxidoreductase alpha subunit: UB51_12175; pyruvate ferredoxin oxidoreductase gamma subunit: UB51_12180.
4-Coumarate <=> 4-Hydroxystyrene. 4-Coumarate <=> 4-Hydroxystyrene + CO2 (R02952, EC 4.1.1.102). Catalysed by flavin prenyltransferase: UB51_05455.
L-Tyrosine <=> 3-(4-Hydroxyphenyl)pyruvate. L-Tyrosine + 2-Oxoglutarate <=> 3-(4-Hydroxyphenyl)pyruvate + L-Glutamate (R00734, EC 2.6.1.9). Catalysed by histidinol-phosphate aminotransferase: UB51_05525.
Dimethylallyl diphosphate <=> tRNA containing 6-isopentenyladenosine. Dimethylallyl diphosphate + tRNA adenine <=> Diphosphate + tRNA containing 6-isopentenyladenosine (R01122, EC 2.5.1.75). Catalysed by tRNA dimethylallyltransferase: UB51_07070.
Dimethylallyl diphosphate <=> 1-Hydroxy-2-methyl-2-butenyl 4-diphosphate. Dimethylallyl diphosphate + 2 Oxidized ferredoxin + H2O <=> 1-Hydroxy-2-methyl-2-butenyl 4-diphosphate + 2 Reduced ferredoxin + 2 H+ (R08210, EC 1.17.7.4). Catalysed by 4-hydroxy-3-methylbut-2-en-1-yl diphosphate reductase: UB51_15520.
Chorismate <=> 3-[(1-Carboxyvinyl)oxy]benzoate. Chorismate <=> 3-[(1-Carboxyvinyl)oxy]benzoate + H2O (R10666, EC 4.2.1.151). Catalysed by chorismate dehydratase: UB51_05460.
3-[(1-Carboxyvinyl)oxy]benzoate <=> 6-Amino-6-deoxyfutalosine. S-Adenosyl-L-methionine + 3-[(1-Carboxyvinyl)oxy]benzoate + H2O <=> 6-Amino-6-deoxyfutalosine + L-Methionine + HCO3- (R10667, EC 2.5.1.120). Catalysed by aminodeoxyfutalosine synthase: UB51_01690.
Dehypoxanthine futalosine <=> Cyclic dehypoxanthine futalosine. Dehypoxanthine futalosine + S-Adenosyl-L-methionine <=> Cyclic dehypoxanthine futalosine + 5'-Deoxyadenosine + L-Methionine (R08588, EC 1.21.98.1). Catalysed by cyclic dehypoxanthinyl futalosine synthase: UB51_15575.
Cyclic dehypoxanthine futalosine <=> 1,4-Dihydroxy-6-naphthoate. Cyclic dehypoxanthine futalosine <=> 1,4-Dihydroxy-6-naphthoate + Glycerone (R08589, EC 4.1.99.29). Catalysed by 5,8-dihydroxy-2-naphthoate synthase: UB51_10825.
Menaquinone <=> Menaquinol. Menaquinone + H+ + NADH <=> Menaquinol + NAD+ (R02964, EC 1.6.5.2). Catalysed by NAD(P)H dehydrogenase (quinone): UB51_21490.
Futalosine <=> Dehypoxanthine futalosine. Futalosine + H2O <=> Dehypoxanthine futalosine + Hypoxanthine (R08587, EC 3.2.2.26). Catalysed by futalosine hydrolase: UB51_10820.
Isochorismate <=> (2S,3S)-2,3-Dihydro-2,3-dihydroxybenzoate. Isochorismate + H2O <=> (2S,3S)-2,3-Dihydro-2,3-dihydroxybenzoate + Pyruvate (R03037, EC 3.3.2.1). Catalysed by bifunctional isochorismate lyase / aryl carrier protein: UB51_13755.
(2S,3S)-2,3-Dihydro-2,3-dihydroxybenzoate <=> 2,3-Dihydroxybenzoate. (2S,3S)-2,3-Dihydro-2,3-dihydroxybenzoate + NAD+ <=> 2,3-Dihydroxybenzoate + NADH + H+ (R01505, EC 1.3.1.28). Catalysed by 2,3-dihydro-2,3-dihydroxybenzoate dehydrogenase: UB51_13770.
2,3-Dihydroxybenzoate <=> Enterochelin. 6 ATP + 3 2,3-Dihydroxybenzoate + 3 L-Serine <=> Enterochelin + 6 AMP + 6 Diphosphate (R07644, EC 6.3.2.14). Catalysed by bifunctional isochorismate lyase / aryl carrier protein: UB51_13755; 2,3-dihydroxybenzoate---[aryl-carrier protein] ligase: entE (UB51_13760).
Phylloquinol <=> Phylloquinone. Phylloquinone + NADH + H+ <=> Phylloquinol + NAD+ (R03816, EC 1.6.5.2). Catalysed by NAD(P)H dehydrogenase (quinone): UB51_21490.
L-Valine <=> 3-Methyl-2-oxobutanoic acid. L-Valine + H2O + NAD+ <=> 3-Methyl-2-oxobutanoic acid + Ammonia + NADH + H+ (R01434, EC 1.4.1.9). Catalysed by leucine dehydrogenase: UB51_11910.
L-Isoleucine <=> (S)-3-Methyl-2-oxopentanoic acid. L-Isoleucine + NAD+ + H2O <=> (S)-3-Methyl-2-oxopentanoic acid + Ammonia + NADH + H+ (R02196, EC 1.4.1.9). Catalysed by leucine dehydrogenase: UB51_11910.
2-Oxoglutarate <=> Succinyl-CoA. 2-Oxoglutarate + CoA + NAD+ <=> Succinyl-CoA + CO2 + NADH + H+ (R08549, EC 1.2.1.105). Catalysed by 2-oxoglutarate dehydrogenase E1 component: UB51_15985; dihydrolipoyl dehydrogenase: UB51_05025, UB51_07370, UB51_15000; 2-oxoglutarate dehydrogenase E2 component (dihydrolipoamide succinyltransferase): UB51_15980.
L-Glutamate <=> 2-Oxoglutarate. 2 L-Glutamate + NADP+ <=> L-Glutamine + 2-Oxoglutarate + NADPH + H+ (R00114, EC 1.4.1.13). Catalysed by glutamate synthase (NADPH) large chain: UB51_17970; glutamate synthase (NADPH) small chain: UB51_07385.
L-Glutamate <=> L-Glutamyl 5-phosphate. ATP + L-Glutamate <=> ADP + L-Glutamyl 5-phosphate (R00239, EC 2.7.2.11). Catalysed by glutamate 5-kinase: UB51_05785.
L-Glutamate <=> N-Acetyl-L-glutamate. Acetyl-CoA + L-Glutamate <=> CoA + N-Acetyl-L-glutamate (R00259, EC 2.3.1.1). Catalysed by amino-acid N-acetyltransferase: UB51_03240; glutamate N-acetyltransferase / amino-acid N-acetyltransferase: UB51_20030.
N-Acetyl-L-glutamate <=> N-Acetyl-L-glutamate 5-phosphate. ATP + N-Acetyl-L-glutamate <=> ADP + N-Acetyl-L-glutamate 5-phosphate (R02649, EC 2.7.2.8). Catalysed by acetylglutamate kinase: UB51_14590, UB51_20025.
L-Glutamate + L-Aspartate 4-semialdehyde <=> 2-Oxoglutarate + L-2,4-Diaminobutanoate (R06977, EC 2.6.1.76). Catalysed by diaminobutyrate-2-oxoglutarate transaminase: UB51_01260.
Uroporphyrinogen I <=> Coproporphyrinogen I. Uroporphyrinogen I <=> Coproporphyrinogen I + 4 CO2 (R04972, EC 4.1.1.37). Catalysed by uroporphyrinogen decarboxylase: UB51_14415.
Coproporphyrinogen III <=> Coproporphyrin III. Coproporphyrinogen III + 3 Oxygen <=> Coproporphyrin III + 3 Hydrogen peroxide (R04178, EC 1.3.3.15). Catalysed by protoporphyrinogen/coproporphyrinogen III oxidase: UB51_08010, UB51_14405.
Heme <=> Heme O. Heme + H2O + trans,trans-Farnesyl diphosphate <=> Heme O + Diphosphate (R07411, EC 2.5.1.141). Catalysed by heme o synthase: UB51_18135.
Heme O <=> Heme A. Heme O + H2O + 2 Acceptor <=> Heme A + 2 Reduced acceptor (R07412, EC 1.17.99.9). Catalysed by heme a synthase: UB51_01645.
Heme <=> 5-Oxo-delta-bilirubin. Heme + 5 Reduced acceptor + 4 Oxygen <=> 5-Oxo-delta-bilirubin + Fe2+ + Formaldehyde + 5 Acceptor + 4 H2O (R10468, EC 1.14.99.48). Catalysed by heme oxygenase (staphylobilin-producing): UB51_23290.
Heme <=> Biliverdin-IX-delta. Heme + 3 Reduced acceptor + 3 Oxygen <=> Biliverdin-IX-delta + CO + Fe2+ + 3 Acceptor + 3 H2O (R11816, EC 1.14.99.58). Catalysed by heme oxygenase (biliverdin-IX-beta and delta-forming): UB51_15020.
3-Phospho-D-glycerate <=> 3-Phospho-D-glyceroyl phosphate. ATP + 3-Phospho-D-glycerate <=> ADP + 3-Phospho-D-glyceroyl phosphate (R01512, EC 2.7.2.3). Catalysed by phosphoglycerate kinase: pgk (UB51_22985).
3-Phospho-D-glycerate <=> 3-Phosphonooxypyruvate. 3-Phospho-D-glycerate + NAD+ <=> 3-Phosphonooxypyruvate + NADH + H+ (R01513, EC 1.1.1.95). Catalysed by D-3-phosphoglycerate dehydrogenase / 2-oxoglutarate reductase: UB51_05280.
L-Serine <=> Pyruvate. L-Serine <=> Pyruvate + Ammonia (R00220, EC 4.3.1.17, 4.3.1.19). Catalysed by L-serine dehydratase: UB51_08395, UB51_08405, UB51_08410, UB51_13675, UB51_13680; threonine dehydratase: UB51_00130.
L-Serine <=> O-Phospho-L-serine. O-Phospho-L-serine + H2O <=> L-Serine + Orthophosphate (R00582, EC 3.1.3.3). Catalysed by phosphoserine phosphatase: UB51_07190.
O-Phospho-L-serine <=> 3-Phosphonooxypyruvate. O-Phospho-L-serine + 2-Oxoglutarate <=> 3-Phosphonooxypyruvate + L-Glutamate (R04173, EC 2.6.1.52). Catalysed by phosphoserine aminotransferase: UB51_15505.
L-Cystathionine <=> L-Cysteine. L-Cystathionine + H2O <=> L-Cysteine + Ammonia + 2-Oxobutanoate (R01001, EC 4.4.1.1). Catalysed by cystathionine gamma-lyase / homocysteine desulfhydrase: UB51_24975.
L-Cystathionine <=> L-Homocysteine. L-Cystathionine + H2O <=> L-Homocysteine + Ammonia + Pyruvate (R01286, EC 4.4.1.13). Catalysed by cysteine-S-conjugate beta-lyase: UB51_15580; cysteine-S-conjugate beta-lyase: UB51_01485, UB51_12110.
L-Homocysteine <=> L-Methionine. 5-Methyltetrahydrofolate + L-Homocysteine <=> Tetrahydrofolate + L-Methionine (R00946, EC 2.1.1.13). Catalysed by 5-methyltetrahydrofolate--homocysteine methyltransferase: UB51_07205; methionine synthase / methylenetetrahydrofolate reductase (NADH): UB51_04385.
2-(2'-Methylthio)ethylmalic acid <=> 3-(2'-Methylthio)ethylmalic acid (R08620, EC 4.2.1.170). Catalysed by 3-isopropylmalate/(R)-2-methylmalate dehydratase large subunit: UB51_05880.
2-Oxo-5-methylthiopentanoic acid <=> Homomethionine. 2-Oxo-5-methylthiopentanoic acid + L-Amino acid <=> Homomethionine + 2-Oxo acid (R08622, EC 2.6.1.-). Catalysed by branched-chain amino acid aminotransferase: UB51_02355, UB51_02440.
L-Homocysteine <=> L-Methionine. 5-Methyltetrahydropteroyltri-L-glutamate + L-Homocysteine <=> Tetrahydropteroyltri-L-glutamate + L-Methionine (R04405, EC 2.1.1.14). Catalysed by 5-methyltetrahydropteroyltriglutamate--homocysteine methyltransferase: UB51_24655.
2-Phospho-D-glycerate <=> Phosphoenolpyruvate. 2-Phospho-D-glycerate <=> Phosphoenolpyruvate + H2O (R00658, EC 4.2.1.11). Catalysed by enolase 1/2/3: eno (UB51_23000).
2-Phospho-D-glycerate <=> 3-Phospho-D-glycerate (R01518, EC 5.4.2.11, 5.4.2.12). Catalysed by 2,3-bisphosphoglycerate-dependent phosphoglycerate mutase: UB51_09145, UB51_11390, gpmA (UB51_20915); 2,3-bisphosphoglycerate-independent phosphoglycerate mutase: UB51_22995; 2,3-bisphosphoglycerate-independent phosphoglycerate mutase: UB51_21710.
Ammonia <=> L-Glutamine. L-Glutamine + H2O <=> L-Glutamate + Ammonia (R00256, EC 3.5.1.2, 6.3.5.5). Catalysed by carbamoyl-phosphate synthase large subunit: UB51_03855; carbamoyl-phosphate synthase small subunit: UB51_03850; phosphoribosylformylglycinamidine synthase subunit PurQ / glutaminase: UB51_00085.
L-Proline <=> (S)-1-Pyrroline-5-carboxylate. L-Proline + NAD+ <=> (S)-1-Pyrroline-5-carboxylate + NADH + H+ (R01248, EC 1.5.1.2). Catalysed by pyrroline-5-carboxylate reductase: UB51_05775.
L-Proline <=> (S)-1-Pyrroline-5-carboxylate. L-Proline + NADP+ <=> (S)-1-Pyrroline-5-carboxylate + NADPH + H+ (R01251, EC 1.5.1.2). Catalysed by pyrroline-5-carboxylate reductase: UB51_05775.
ATP + Glycerol <=> ADP + sn-Glycerol 3-phosphate (R00847, EC 2.7.1.30). Catalysed by glycerol kinase: glpK (UB51_05275).
Links Glycerol and Glycerone. Glycerol + NAD+ <=> Glycerone + NADH + H+ (R01034, EC 1.1.1.6). Catalysed by glycerol dehydrogenase: gldA (UB51_21695).
Links D-Glyceraldehyde and D-Glycerate. D-Glyceraldehyde + NAD+ + H2O <=> D-Glycerate + NADH + H+ (R01752, EC 1.2.1.3). Catalysed by aldehyde dehydrogenase (NAD+): UB51_20665.
Links Triacylglycerol and 1,2-Diacyl-sn-glycerol. Triacylglycerol + H2O <=> 1,2-Diacyl-sn-glycerol + Fatty acid (R02250, EC 3.1.1.3). Catalysed by triacylglycerol lipase: UB51_06870.
CDP-diacylglycerol <=> Phosphatidylserine. CDP-diacylglycerol + L-Serine <=> CMP + Phosphatidylserine (R01800, EC 2.7.8.8). Catalysed by CDP-diacylglycerol---serine O-phosphatidyltransferase: UB51_09005, UB51_10535, UB51_19710.
Phosphatidylserine <=> Phosphatidylethanolamine. Phosphatidylserine <=> Phosphatidylethanolamine + CO2 (R02055, EC 4.1.1.65). Catalysed by phosphatidylserine decarboxylase: UB51_01895.
Phosphatidate <=> CDP-diacylglycerol. CTP + Phosphatidate <=> Diphosphate + CDP-diacylglycerol (R01799, EC 2.7.7.41). Catalysed by phosphatidate cytidylyltransferase: UB51_12445, UB51_21795.
Phosphatidate <=> 1-Acyl-sn-glycerol 3-phosphate. Phosphatidate + CoA <=> 1-Acyl-sn-glycerol 3-phosphate + Acyl-CoA (R02241, EC 2.3.1.51). Catalysed by 1-acyl-sn-glycerol-3-phosphate acyltransferase: UB51_05345.
1,2-Diacyl-sn-glycerol <=> Phosphatidate. ATP + 1,2-Diacyl-sn-glycerol <=> ADP + Phosphatidate (R02240, EC 2.7.1.107). Catalysed by diacylglycerol kinase (ATP): UB51_00245.
Phosphatidylethanolamine <=> Phosphatidyl-N-methylethanolamine. S-Adenosyl-L-methionine + Phosphatidylethanolamine <=> S-Adenosyl-L-homocysteine + Phosphatidyl-N-methylethanolamine (R02056, EC 2.1.1.17). Catalysed by phosphatidylethanolamine/phosphatidyl-N-methylethanolamine N-methyltransferase: UB51_10435.
Phosphatidyl-N-methylethanolamine <=> Phosphatidyl-N-dimethylethanolamine. S-Adenosyl-L-methionine + Phosphatidyl-N-methylethanolamine <=> S-Adenosyl-L-homocysteine + Phosphatidyl-N-dimethylethanolamine (R03424, EC 2.1.1.71). Catalysed by phosphatidylethanolamine/phosphatidyl-N-methylethanolamine N-methyltransferase: UB51_10435.
Phosphatidyl-N-dimethylethanolamine <=> Phosphatidylcholine. S-Adenosyl-L-methionine + Phosphatidyl-N-dimethylethanolamine <=> S-Adenosyl-L-homocysteine + Phosphatidylcholine (R01320, EC 2.1.1.71). Catalysed by phosphatidylethanolamine/phosphatidyl-N-methylethanolamine N-methyltransferase: UB51_10435.
ADP <=> ATP. ATP + NDP <=> ADP + Nucleoside triphosphate (R00331, EC 2.7.4.6). Catalysed by nucleoside-diphosphate kinase: UB51_05470.
L-Glutamate 5-semialdehyde <=> L-Glutamyl 5-phosphate. L-Glutamate 5-semialdehyde + Orthophosphate + NADP+ <=> L-Glutamyl 5-phosphate + NADPH + H+ (R03313, EC 1.2.1.41). Catalysed by glutamate-5-semialdehyde dehydrogenase: proA (UB51_05780).
N-Acetyl-L-glutamate 5-semialdehyde <=> N-Acetyl-L-glutamate 5-phosphate. N-Acetyl-L-glutamate 5-semialdehyde + Orthophosphate + NADP+ <=> N-Acetyl-L-glutamate 5-phosphate + NADPH + H+ (R03443, EC 1.2.1.38). Catalysed by N-acetyl-gamma-glutamyl-phosphate reductase: argC (UB51_20035).
S-Adenosylmethioninamine + Putrescine <=> Spermidine. S-Adenosylmethioninamine + Putrescine <=> 5'-Methylthioadenosine + Spermidine (R01920, EC 2.5.1.16). Catalysed by spermidine synthase: UB51_22630, UB51_25575.
sn-Glycerol 3-phosphate <=> Glycerone phosphate. sn-Glycerol 3-phosphate + NAD+ <=> Glycerone phosphate + NADH + H+ (R00842, EC 1.1.1.94). Catalysed by glycerol-3-phosphate dehydrogenase (NAD(P)+): gpsA (UB51_05365).
sn-Glycerol 3-phosphate <=> Glycerone phosphate. sn-Glycerol 3-phosphate + NADP+ <=> Glycerone phosphate + NADPH + H+ (R00844, EC 1.1.1.94). Catalysed by glycerol-3-phosphate dehydrogenase (NAD(P)+): gpsA.
sn-Glycerol 3-phosphate <=> 1-Acyl-sn-glycerol 3-phosphate. Acyl phosphate + sn-Glycerol 3-phosphate <=> 1-Acyl-sn-glycerol 3-phosphate + Orthophosphate (R12241, EC 2.3.1.275). Catalysed by acyl phosphate:glycerol-3-phosphate acyltransferase: UB51_05360.
D-Ribulose 5-phosphate <=> D-Xylulose 5-phosphate (R01529, EC 5.1.3.1). Catalysed by ribulose-phosphate 3-epimerase: UB51_04455.
2-Polyprenyl-6-methoxy-1,4-benzoquinone <=> 2-Polyprenyl-3-methyl-6-methoxy-1,4-benzoquinone. 2-Polyprenyl-6-methoxy-1,4-benzoquinone + S-Adenosyl-L-methionine <=> 2-Polyprenyl-3-methyl-6-methoxy-1,4-benzoquinone + S-Adenosyl-L-homocysteine (R08774). Catalysed by demethylmenaquinone methyltransferase / 2-methoxy-6-polyprenyl-1,4-benzoquinol methylase: UB51_05445.
D-Fructose 6-phosphate <=> D-Fructose 1,6-bisphosphate. ATP + D-Fructose 6-phosphate <=> ADP + D-Fructose 1,6-bisphosphate (R00756, EC 2.7.1.11). Catalysed by 6-phosphofructokinase 1: UB51_14325.
D-Fructose 1,6-bisphosphate <=> Glycerone phosphate + D-Glyceraldehyde 3-phosphate (R01068, EC 4.1.2.13). Catalysed by fructose-bisphosphate aldolase, class II: UB51_22675.
D-Glyceraldehyde 3-phosphate <=> Glycerone phosphate (R01015, EC 5.3.1.1). Catalysed by triosephosphate isomerase (TIM): tpiA (UB51_22990).
D-Glyceraldehyde 3-phosphate <=> 3-Phospho-D-glyceroyl phosphate. D-Glyceraldehyde 3-phosphate + Orthophosphate + NAD+ <=> 3-Phospho-D-glyceroyl phosphate + NADH + H+ (R01061, EC 1.2.1.12). Catalysed by glyceraldehyde 3-phosphate dehydrogenase (phosphorylating): UB51_22980.
D-Glyceraldehyde 3-phosphate + D-Fructose 6-phosphate <=> D-Erythrose 4-phosphate + D-Xylulose 5-phosphate. D-Fructose 6-phosphate + D-Glyceraldehyde 3-phosphate <=> D-Erythrose 4-phosphate + D-Xylulose 5-phosphate (R01067, EC 2.2.1.1). Catalysed by transketolase: UB51_14580, UB51_14585, UB51_16475.
D-Glyceraldehyde 3-phosphate + Sedoheptulose 7-phosphate <=> D-Xylulose 5-phosphate + D-Ribose 5-phosphate. Sedoheptulose 7-phosphate + D-Glyceraldehyde 3-phosphate <=> D-Ribose 5-phosphate + D-Xylulose 5-phosphate (R01641, EC 2.2.1.1). Catalysed by transketolase: UB51_14580, UB51_14585, UB51_16475.
D-Ribose 5-phosphate <=> 5-Phospho-alpha-D-ribose 1-diphosphate. ATP + D-Ribose 5-phosphate <=> AMP + 5-Phospho-alpha-D-ribose 1-diphosphate (R01049, EC 2.7.6.1). Catalysed by ribose-phosphate pyrophosphokinase: UB51_22290, UB51_22865.
D-Ribose 5-phosphate <=> D-Ribulose 5-phosphate (R01056, EC 5.3.1.6). Catalysed by ribose 5-phosphate isomerase A: UB51_13545; ribose 5-phosphate isomerase B: UB51_20365.
D-Glyceraldehyde 3-phosphate + Sedoheptulose 7-phosphate <=> D-Erythrose 4-phosphate + D-Fructose 6-phosphate. Sedoheptulose 7-phosphate + D-Glyceraldehyde 3-phosphate <=> D-Erythrose 4-phosphate + D-Fructose 6-phosphate (R08575, EC 2.2.1.2). Catalysed by transaldolase: UB51_09665, UB51_09730.
L-2-Aminoadipate <=> 2-Oxoadipate. L-2-Aminoadipate + 2-Oxoglutarate <=> 2-Oxoadipate + L-Glutamate (R01939, EC 2.6.1.39). Catalysed by 2-aminoadipate transaminase: UB51_15475.
2-Oxoadipate <=> Glutaryl-CoA. 2-Oxoadipate + CoA + NAD+ <=> Glutaryl-CoA + CO2 + NADH + H+ (R01933, EC 1.2.1.-). Catalysed by dihydrolipoyl dehydrogenase: UB51_05025, UB51_07370, UB51_15000; 2-oxoglutarate dehydrogenase E2 component (dihydrolipoamide succinyltransferase): UB51_15980.
Deacetylcephalosporin C <=> Cephalosporin C. Cephalosporin C + H2O <=> Deacetylcephalosporin C + Acetate (R03062, EC 3.1.1.41). Catalysed by cephalosporin-C deacetylase: UB51_23590.
Indole <=> L-Tryptophan. L-Serine + Indole <=> L-Tryptophan + H2O (R00674, EC 4.2.1.20). Catalysed by tryptophan synthase alpha chain: UB51_05520; tryptophan synthase beta chain: UB51_05515.
S-Adenosyl-L-methionine <=> S-Adenosylmethioninamine. S-Adenosyl-L-methionine + H+ <=> S-Adenosylmethioninamine + CO2 (R00178, EC 4.1.1.50). Catalysed by S-adenosylmethionine decarboxylase: UB51_01430, UB51_02175.
meso-2,6-Diaminoheptanedioate <=> L-2-Amino-6-oxoheptanedioate. meso-2,6-Diaminoheptanedioate + NADP+ + H2O <=> L-2-Amino-6-oxoheptanedioate + Ammonia + NADPH + H+ (R02755, EC 1.4.1.16). Catalysed by diaminopimelate dehydrogenase: UB51_02800.
L-Arginine <=> Agmatine. L-Arginine <=> Agmatine + CO2 (R00566, EC 4.1.1.19). Catalysed by arginine decarboxylase: UB51_04175.
Agmatine <=> Putrescine. Agmatine + H2O <=> Putrescine + Urea (R01157, EC 3.5.3.11). Catalysed by agmatinase: UB51_22635.
Prephenate <=> 3-(4-Hydroxyphenyl)pyruvate. Prephenate + NAD+ <=> 3-(4-Hydroxyphenyl)pyruvate + CO2 + NADH + H+ (R01728, EC 1.3.1.12). Catalysed by prephenate dehydrogenase: UB51_05530.
Isocitrate <=> Oxalosuccinate. Isocitrate + NADP+ <=> Oxalosuccinate + NADPH + H+ (R01899, EC 1.1.1.42). Catalysed by isocitrate dehydrogenase: UB51_15165.
Oxalosuccinate <=> 2-Oxoglutarate. Oxalosuccinate <=> 2-Oxoglutarate + CO2 (R00268, EC 1.1.1.42). Catalysed by isocitrate dehydrogenase: UB51_15165.
(S)-Malate <=> Fumarate. (S)-Malate <=> Fumarate + H2O (R01082, EC 4.2.1.2). Catalysed by fumarate hydratase, class II: UB51_20735.
D-Glucose 1-phosphate <=> alpha-D-Glucose 6-phosphate (R00959, EC 5.4.2.2). Catalysed by phosphoglucomutase: UB51_20240.
alpha-D-Glucose 6-phosphate <=> beta-D-Glucose 6-phosphate (R02739, EC 5.3.1.9). Catalysed by glucose-6-phosphate isomerase: UB51_16465.
beta-D-Glucose 6-phosphate <=> D-Glucono-1,5-lactone 6-phosphate. beta-D-Glucose 6-phosphate + NADP+ <=> D-Glucono-1,5-lactone 6-phosphate + NADPH + H+ (R02736, EC 1.1.1.363, 1.1.1.49). Catalysed by glucose-6-phosphate 1-dehydrogenase: UB51_18240.
D-Glucono-1,5-lactone 6-phosphate <=> 6-Phospho-D-gluconate. D-Glucono-1,5-lactone 6-phosphate + H2O <=> 6-Phospho-D-gluconate (R02035, EC 3.1.1.31). Catalysed by 6-phosphogluconolactonase: UB51_11660, UB51_24060.
6-Phospho-D-gluconate <=> D-Ribulose 5-phosphate. 6-Phospho-D-gluconate + NADP+ <=> D-Ribulose 5-phosphate + CO2 + NADPH + H+ (R01528, EC 1.1.1.44). Catalysed by 6-phosphogluconate dehydrogenase: UB51_00170, UB51_04195, UB51_09735.
6-Phospho-D-gluconate <=> D-Ribulose 5-phosphate. 6-Phospho-D-gluconate + NAD+ <=> D-Ribulose 5-phosphate + CO2 + NADH + H+ (R10221, EC 1.1.1.343). Catalysed by 6-phosphogluconate dehydrogenase: UB51_00170, UB51_04195, UB51_09735.
beta-D-Glucose 6-phosphate <=> D-Glucono-1,5-lactone 6-phosphate. beta-D-Glucose 6-phosphate + NAD+ <=> D-Glucono-1,5-lactone 6-phosphate + NADH + H+ (R10907, EC 1.1.1.363). Catalysed by glucose-6-phosphate 1-dehydrogenase: UB51_18240.
alpha-D-Glucose 6-phosphate <=> beta-D-Fructose 6-phosphate (R02740, EC 5.3.1.9). Catalysed by glucose-6-phosphate isomerase: UB51_16465.
alpha-D-Glucose 6-phosphate <=> D-Fructose 6-phosphate (R13199, EC 5.3.1.9). Catalysed by glucose-6-phosphate isomerase: UB51_16465.
D-Glucose 1-phosphate <=> D-Glucose 6-phosphate (R08639, EC 5.4.2.2). Catalysed by phosphoglucomutase: UB51_20240.
D-Glucose 6-phosphate <=> D-Glucose. ATP + D-Glucose <=> ADP + D-Glucose 6-phosphate (R00299, EC 2.7.1.2). Catalysed by glucokinase: UB51_22900.
D-Gluconic acid <=> 6-Phospho-D-gluconate. ATP + D-Gluconic acid <=> ADP + 6-Phospho-D-gluconate (R01737, EC 2.7.1.12). Catalysed by gluconokinase: UB51_00155, UB51_13920.
D-Glucose 6-phosphate <=> D-Fructose 6-phosphate (R00771, EC 5.3.1.9). Catalysed by glucose-6-phosphate isomerase: UB51_16465.
1D-myo-Inositol 3-phosphate <=> myo-Inositol. 1D-myo-Inositol 3-phosphate + H2O <=> myo-Inositol + Orthophosphate (R01187, EC 3.1.3.25). Catalysed by myo-inositol-1(or 4)-monophosphatase: UB51_10320, UB51_25910.
Starch <=> D-Glucose 1-phosphate. Starch + Orthophosphate <=> Amylose + D-Glucose 1-phosphate (R02111, EC 2.4.1.1). Catalysed by glycogen phosphorylase: UB51_07950; pullulanase: UB51_02785.
Starch <=> Maltose + Dextrin. Starch <=> Dextrin + Maltose (R02112, EC 3.2.1.1, 3.2.1.133). Catalysed by alpha-amylase: UB51_21240; cyclomaltodextrinase / maltogenic alpha-amylase / neopullulanase: UB51_07560, UB51_24025.
Maltodextrin <=> Maltose. Maltodextrin + H2O <=> Maltose (R11262, EC 3.2.1.1, 3.2.1.133). Catalysed by alpha-amylase: UB51_21240; cyclomaltodextrinase / maltogenic alpha-amylase / neopullulanase: UB51_07560, UB51_24025.
alpha,alpha-Trehalose <=> D-Glucose. alpha,alpha-Trehalose + Orthophosphate <=> D-Glucose + beta-D-Glucose 1-phosphate (R02727, EC 2.4.1.64). Catalysed by alpha,alpha-trehalose phosphorylase: UB51_06200.
L-Homoserine <=> O-Succinyl-L-homoserine. Succinyl-CoA + L-Homoserine <=> CoA + O-Succinyl-L-homoserine (R01777, EC 2.3.1.46). Catalysed by homoserine O-acetyltransferase/O-succinyltransferase: UB51_09175; homoserine O-succinyltransferase/O-acetyltransferase: UB51_15590.
O-Succinyl-L-homoserine <=> Succinate + L-Cystathionine. O-Succinyl-L-homoserine + L-Cysteine <=> L-Cystathionine + Succinate (R03260, EC 2.5.1.48). Catalysed by cystathionine gamma-synthase: UB51_15585.
Succinate <=> Succinyl-CoA. ATP + Succinate + CoA <=> ADP + Orthophosphate + Succinyl-CoA (R00405, EC 6.2.1.5). Catalysed by succinyl-CoA synthetase alpha subunit: UB51_12685; succinyl-CoA synthetase beta subunit: sucC (UB51_12690).
Succinate <=> Fumarate. Quinone + Succinate <=> Hydroquinone + Fumarate (R02164, EC 1.3.5.1). Catalysed by succinate dehydrogenase flavoprotein subunit: sdhA (UB51_01785); succinate dehydrogenase iron-sulfur subunit: sdhB (UB51_01790); succinate dehydrogenase cytochrome b subunit: UB51_01780.
L-Threonine <=> 2-Oxobutanoate. L-Threonine <=> 2-Oxobutanoate + Ammonia (R00996, EC 4.3.1.19). Catalysed by threonine dehydratase: UB51_00130.
Fe-coproporphyrin III <=> Coproporphyrin III. Fe-coproporphyrin III + 2 H+ <=> Coproporphyrin III + Fe2+ (R11329, EC 4.99.1.9). Catalysed by protoporphyrin/coproporphyrin ferrochelatase: UB51_14410.
Aminofructose 6-phosphate <=> Iminoerythrose 4-phosphate. Aminofructose 6-phosphate + D-Ribose 5-phosphate <=> Iminoerythrose 4-phosphate + Sedoheptulose 7-phosphate (R06590, EC 2.2.1.1). Catalysed by transketolase: UB51_14580, UB51_14585, UB51_16475.
AMP <=> ADP. ATP + AMP <=> 2 ADP (R00127, EC 2.7.4.3). Catalysed by adenylate kinase: UB51_19465.
IMP <=> 1-(5'-Phosphoribosyl)-5-formamido-4-imidazolecarboxamide. IMP + H2O <=> 1-(5'-Phosphoribosyl)-5-formamido-4-imidazolecarboxamide (R01127, EC 3.5.4.10). Catalysed by phosphoribosylaminoimidazolecarboxamide formyltransferase / IMP cyclohydrolase: purH (UB51_00110).
IMP <=> Xanthosine 5'-phosphate. IMP + NAD+ + H2O <=> Xanthosine 5'-phosphate + NADH + H+ (R01130, EC 1.1.1.205). Catalysed by IMP dehydrogenase: UB51_22490.
Xanthosine 5'-phosphate <=> Xanthine. Xanthosine 5'-phosphate + Diphosphate <=> Xanthine + 5-Phospho-alpha-D-ribose 1-diphosphate (R02142, EC 2.4.2.22, 2.4.2.8). Catalysed by hypoxanthine phosphoribosyltransferase: UB51_22385; xanthine phosphoribosyltransferase: UB51_14075, UB51_24450.
Xanthosine 5'-phosphate <=> Xanthosine. Xanthosine 5'-phosphate + H2O <=> Xanthosine + Orthophosphate (R02719, EC 3.1.3.5). Catalysed by 5'-nucleotidase: UB51_15330; 5'-nucleotidase / UDP-sugar diphosphatase: UB51_18095.
Xanthosine <=> Xanthine. Xanthosine + Orthophosphate <=> Xanthine + alpha-D-Ribose 1-phosphate (R02297, EC 2.4.2.1). Catalysed by purine-nucleoside phosphorylase: UB51_05140, UB51_09570; purine-nucleoside phosphorylase: UB51_09975, UB51_21480; purine/pyrimidine-nucleoside phosphorylase: UB51_16470.
Sulfate <=> Adenylyl sulfate. ATP + Sulfate <=> Diphosphate + Adenylyl sulfate (R00529, EC 2.7.7.4). Catalysed by sulfate adenylyltransferase: sat (UB51_19400).
L-Asparagine <=> L-Aspartate. ATP + L-Aspartate + L-Glutamine + H2O <=> AMP + Diphosphate + L-Asparagine + L-Glutamate (R00578, EC 6.3.5.4). Catalysed by asparagine synthase (glutamine-hydrolysing): UB51_02080, UB51_17530.
N-Acetylornithine <=> L-Ornithine. N-Acetylornithine + H2O <=> Acetate + L-Ornithine (R00669, EC 3.5.1.16). Catalysed by acetylornithine deacetylase: UB51_14590.
(S)-Lactate <=> Pyruvate. (S)-Lactate + NAD+ <=> Pyruvate + NADH + H+ (R00703, EC 1.1.1.27). Catalysed by L-lactate dehydrogenase: UB51_01470, ldh (UB51_21770), ldh (UB51_24030).
Ethanol <=> Acetaldehyde. Ethanol + NAD+ <=> Acetaldehyde + NADH + H+ (R00754, EC 1.1.1.1). Catalysed by acetaldehyde dehydrogenase / alcohol dehydrogenase: UB51_04750.
5-Phosphoribosylamine <=> 5-Phospho-alpha-D-ribose 1-diphosphate. 5-Phosphoribosylamine + Diphosphate + L-Glutamate <=> L-Glutamine + 5-Phospho-alpha-D-ribose 1-diphosphate + H2O (R01072, EC 2.4.2.14). Catalysed by amidophosphoribosyltransferase: UB51_00095.
L-Leucine <=> 4-Methyl-2-oxopentanoate. L-Leucine + H2O + NAD+ <=> 4-Methyl-2-oxopentanoate + Ammonia + NADH + H+ (R01088, EC 1.4.1.9). Catalysed by leucine dehydrogenase: UB51_11910.
L-Leucine <=> 4-Methyl-2-oxopentanoate. L-Leucine + 2-Oxoglutarate <=> 4-Methyl-2-oxopentanoate + L-Glutamate (R01090, EC 2.6.1.42). Catalysed by branched-chain amino acid aminotransferase: UB51_02355, UB51_02440.
Butanoyl-CoA <=> Crotonoyl-CoA. Butanoyl-CoA + NAD+ <=> Crotonoyl-CoA + NADH + H+ (R01171, EC 1.3.1.44). Catalysed by enoyl-[acyl-carrier protein] reductase / trans-2-enoyl-CoA reductase (NAD+): UB51_18325.
alpha-D-Glucose <=> beta-D-Glucose (R01602, EC 5.1.3.3). Catalysed by aldose 1-epimerase: UB51_07815, UB51_18160.
beta-D-Glucose <=> beta-D-Glucose 6-phosphate. ATP + beta-D-Glucose <=> ADP + beta-D-Glucose 6-phosphate (R01600, EC 2.7.1.2). Catalysed by glucokinase: UB51_22900.
Apo-[acyl-carrier protein] <=> Acyl-carrier protein. CoA + Apo-[acyl-carrier protein] <=> Adenosine 3',5'-bisphosphate + Acyl-carrier protein (R01625, EC 2.7.8.7). Catalysed by holo-[acyl-carrier protein] synthase: UB51_25815.
alpha-D-Glucose <=> alpha-D-Glucose 6-phosphate. ATP + alpha-D-Glucose <=> ADP + alpha-D-Glucose 6-phosphate (R01786, EC 2.7.1.2). Catalysed by glucokinase: UB51_22900.
N-Acetylornithine <=> N-Acetyl-L-glutamate 5-semialdehyde. N-Acetylornithine + 2-Oxoglutarate <=> N-Acetyl-L-glutamate 5-semialdehyde + L-Glutamate (R02283, EC 2.6.1.11). Catalysed by acetylornithine/N-succinyldiaminopimelate aminotransferase: UB51_00330, UB51_20020.
Prunasin <=> Mandelonitrile. Prunasin + H2O <=> Mandelonitrile + D-Glucose (R02558, EC 3.2.1.21). Catalysed by beta-glucosidase: UB51_19130, UB51_23080, UB51_24880.
(R,R)-Butane-2,3-diol <=> (R)-Acetoin. (R,R)-Butane-2,3-diol + NAD+ <=> (R)-Acetoin + NADH + H+ (R02946, EC 1.1.1.4). Catalysed by (R,R)-butanediol dehydrogenase / meso-butanediol dehydrogenase / diacetyl reductase: UB51_17550.
Prunasin <=> Amygdalin. Prunasin + D-Glucose <=> Amygdalin + H2O (R02985, EC 3.2.1.21). Catalysed by beta-glucosidase: UB51_19130, UB51_23080, UB51_24880.
Links (S)-2-Methylbutanoyl-CoA and CoA. (S)-2-Methylbutanoyl-CoA + Enzyme N6-(dihydrolipoyl)lysine <=> CoA + [Dihydrolipoyllysine-residue (2-methylpropanoyl)transferase] S-(2-methylbutanoyl)dihydrolipoyllysine (R03174, EC 2.3.1.168). Catalysed by 2-oxoisovalerate dehydrogenase E2 component (dihydrolipoyl transacylase): UB51_05040.
5-Phosphoribosylamine <=> 5'-Phosphoribosylglycinamide. ATP + 5-Phosphoribosylamine + Glycine <=> ADP + Orthophosphate + 5'-Phosphoribosylglycinamide (R04144, EC 6.3.4.13). Catalysed by phosphoribosylamine---glycine ligase: UB51_00115.
5'-Phosphoribosylglycinamide <=> 5'-Phosphoribosyl-N-formylglycinamide. 10-Formyltetrahydrofolate + 5'-Phosphoribosylglycinamide <=> Tetrahydrofolate + 5'-Phosphoribosyl-N-formylglycinamide (R04325, EC 2.1.2.2). Catalysed by phosphoribosylglycinamide formyltransferase 1: UB51_00105.
5'-Phosphoribosyl-N-formylglycinamide <=> 2-(Formamido)-N1-(5'-phosphoribosyl)acetamidine. ATP + 5'-Phosphoribosyl-N-formylglycinamide + L-Glutamine + H2O <=> ADP + Orthophosphate + 2-(Formamido)-N1-(5'-phosphoribosyl)acetamidine + L-Glutamate (R04463, EC 6.3.5.3). Catalysed by phosphoribosylformylglycinamidine synthase subunit PurS: UB51_00080; phosphoribosylformylglycinamidine synthase subunit PurQ / glutaminase: UB51_00085; phosphoribosylformylglycinamidine synthase subunit PurL: UB51_00090.
2-(Formamido)-N1-(5'-phosphoribosyl)acetamidine <=> Aminoimidazole ribotide. ATP + 2-(Formamido)-N1-(5'-phosphoribosyl)acetamidine <=> ADP + Orthophosphate + Aminoimidazole ribotide (R04208, EC 6.3.3.1). Catalysed by phosphoribosylformylglycinamidine cyclo-ligase: UB51_00100.
Aminoimidazole ribotide <=> 5-Carboxyamino-1-(5-phospho-D-ribosyl)imidazole. ATP + Aminoimidazole ribotide + HCO3- <=> ADP + Orthophosphate + 5-Carboxyamino-1-(5-phospho-D-ribosyl)imidazole (R07404, EC 6.3.4.18). Catalysed by 5-(carboxyamino)imidazole ribonucleotide synthase: UB51_00065.
5-Carboxyamino-1-(5-phospho-D-ribosyl)imidazole <=> 1-(5-Phospho-D-ribosyl)-5-amino-4-imidazolecarboxylate (R07405, EC 5.4.99.18). Catalysed by 5-(carboxyamino)imidazole ribonucleotide mutase: UB51_00060.
1-(5-Phospho-D-ribosyl)-5-amino-4-imidazolecarboxylate <=> 1-(5'-Phosphoribosyl)-5-amino-4-(N-succinocarboxamide)-imidazole. ATP + 1-(5-Phospho-D-ribosyl)-5-amino-4-imidazolecarboxylate + L-Aspartate <=> ADP + Orthophosphate + 1-(5'-Phosphoribosyl)-5-amino-4-(N-succinocarboxamide)-imidazole (R04591, EC 6.3.2.6). Catalysed by phosphoribosylaminoimidazole-succinocarboxamide synthase: UB51_00075.
1-(5'-Phosphoribosyl)-5-amino-4-(N-succinocarboxamide)-imidazole <=> 1-(5'-Phosphoribosyl)-5-amino-4-imidazolecarboxamide. 1-(5'-Phosphoribosyl)-5-amino-4-(N-succinocarboxamide)-imidazole <=> Fumarate + 1-(5'-Phosphoribosyl)-5-amino-4-imidazolecarboxamide (R04559, EC 4.3.2.2). Catalysed by adenylosuccinate lyase: UB51_00070.
1-(5'-Phosphoribosyl)-5-amino-4-imidazolecarboxamide <=> 1-(5'-Phosphoribosyl)-5-formamido-4-imidazolecarboxamide. 10-Formyltetrahydrofolate + 1-(5'-Phosphoribosyl)-5-amino-4-imidazolecarboxamide <=> Tetrahydrofolate + 1-(5'-Phosphoribosyl)-5-formamido-4-imidazolecarboxamide (R04560, EC 2.1.2.3). Catalysed by phosphoribosylaminoimidazolecarboxamide formyltransferase / IMP cyclohydrolase: purH.
5'-Phosphoribosylglycinamide <=> 5'-Phosphoribosyl-N-formylglycinamide. Formate + ATP + 5'-Phosphoribosylglycinamide <=> ADP + Orthophosphate + 5'-Phosphoribosyl-N-formylglycinamide (R06974, EC 6.3.1.21). Catalysed by phosphoribosylglycinamide formyltransferase 2: purT (UB51_05950).
2-Octaprenyl-6-methoxy-1,4-benzoquinone <=> 2-Octaprenyl-3-methyl-6-methoxy-1,4-benzoquinone. 2-Octaprenyl-6-methoxy-1,4-benzoquinone + S-Adenosyl-L-methionine <=> 2-Octaprenyl-3-methyl-6-methoxy-1,4-benzoquinone + S-Adenosyl-L-homocysteine (R04990). Catalysed by demethylmenaquinone methyltransferase / 2-methoxy-6-polyprenyl-1,4-benzoquinol methylase: UB51_05445.
meso-2,3-Butanediol <=> (S)-Acetoin. meso-2,3-Butanediol + NAD+ <=> (S)-Acetoin + NADH + H+ (R10504, EC 1.1.1.-). Catalysed by (R,R)-butanediol dehydrogenase / meso-butanediol dehydrogenase / diacetyl reductase: UB51_17550.
Links Sinigrin and Sinigrin-6-phosphate. Sinigrin + Protein N(pi)-phospho-L-histidine <=> Sinigrin-6-phosphate + Protein histidine (R13791, EC 2.7.1.-). Catalysed by beta-glucoside PTS system EIICBA component: UB51_06440.
UDP-glucose <=> D-Glucose 1-phosphate. UTP + D-Glucose 1-phosphate <=> Diphosphate + UDP-glucose (R00289, EC 2.7.7.9). Catalysed by UTP--glucose-1-phosphate uridylyltransferase: UB51_17510, UB51_17945, UB51_19875.
D-Fructose <=> D-Fructose 6-phosphate. ATP + D-Fructose <=> ADP + D-Fructose 6-phosphate (R00760, EC 2.7.1.4). Catalysed by fructokinase: UB51_15605.
(S)-3-Methyl-2-oxopentanoic acid + Enzyme N6-(lipoyl)lysine <=> [Dihydrolipoyllysine-residue (2-methylpropanoyl)transferase] S-(2-methylbutanoyl)dihydrolipoyllysine + CO2 (R04225, EC 1.2.4.4). Catalysed by 2-oxoisovalerate dehydrogenase E1 component subunit beta: UB51_05035.
Enzyme N6-(dihydrolipoyl)lysine + NAD+ <=> Enzyme N6-(lipoyl)lysine + NADH + H+ (R07618, EC 1.8.1.4). Catalysed by dihydrolipoyl dehydrogenase: UB51_05025, UB51_07370, UB51_15000.
Sinigrin-6-phosphate + H2O <=> Allyl isothiocyanate + Sulfate + D-Glucose 6-phosphate (R13792, EC 3.2.1.86). Catalysed by 6-phospho-beta-glucosidase: UB51_06445, UB51_17570.

Other genes on the map
UB51_20670: hypothetical protein [K00491; EC 1.14.14.47]
UB51_13240: phosphate acyltransferase [K03621; EC 2.3.1.274]
UB51_14595: N-acetyl-gamma-glutamyl-phosphate reductase [K05829; EC 1.2.1.103, 1.2.1.106]

Modules complete in this genome
Lysine biosynthesis, DAP aminotransferase pathway, aspartate => lysine (M00527)
Valine/isoleucine biosynthesis, pyruvate => valine / 2-oxobutanoate => isoleucine (M00019)
Cysteine biosynthesis, serine => cysteine (M00021)
Shikimate pathway, phosphoenolpyruvate + erythrose-4P => chorismate (M00022)
Riboflavin biosynthesis, plants and bacteria, GTP => riboflavin/FMN/FAD (M00125)
C10-C20 isoprenoid biosynthesis, bacteria (M00364)
Histidine biosynthesis, PRPP => histidine (M00026)
Pantothenate biosynthesis, valine/L-aspartate => pantothenate (M00119)
Threonine biosynthesis, aspartate => homoserine => threonine (M00018)
C5 isoprenoid biosynthesis, non-mevalonate pathway (M00096)
Leucine biosynthesis, 2-oxoisovalerate => 2-oxoisocaproate (M00432)
Siroheme biosynthesis, glutamyl-tRNA => siroheme (M00846)
dTDP-L-Rha biosynthesis, Glc-1P => dTDP-L-Rha (M00793)
